ModelinRefCondition_uagmda_c (bgoli/cbmpy-dev): Glycolysis / Gluconeogenesis
Organism: an organism or community that the file does not name
22 reactions.
The model file names no subsystems; reactions are grouped by the subsystem or pathway that their identifiers have in BiGG, VMH, KEGG or MetaCyc, so a group may be only a fragment of its pathway.

reaction | equation | compartment | EC | gene rule | PMID
Glucokinase | ATP + D-Glucose -> ADP + H+ + D-Glucose 6-phosphate | cytosol | - | - | -
enolase | D-Glycerate 2-phosphate <-> H2O + Phosphoenolpyruvate | cytosol | 4.2.1.11 | - | -
pyruvate kinase | ADP + H+ + Phosphoenolpyruvate -> ATP + Pyruvate | cytosol | 2.7.1.40 | - | -
pyruvate dehydrogenase | NAD+ + CoA + Pyruvate -> NADH + CO2 + Acetyl-CoA | cytosol | 1.2.1, 1.2.1.51, 1.2.4.1 | - | -
phosphoenolpyruvate synthase | ATP + H2O + Pyruvate -> 2 H+ + Phosphate + AMP + Phosphoenolpyruvate | cytosol | 2.7.9.2 | - | -
Pyruvate-ferredoxin oxidoreductase | CoA + Pyruvate + 2 Oxidized ferredoxin -> H+ + CO2 + Acetyl-CoA + 2 Reduced ferredoxin | cytosol | 1.2.7.1, 1.2.7.11 | - | -
phosphoglycerate mutase | D-Glycerate 2-phosphate <-> 3-Phospho-D-glycerate | cytosol | 5.4.2.1, 5.4.2.11, 5.4.2.12 | - | -
phosphoglycerate kinase | ATP + 3-Phospho-D-glycerate <-> ADP + 3-Phospho-D-glyceroyl phosphate | cytosol | 2.7.2.3 | - | -
glyceraldehyde-3-phosphate dehydrogenase (NAD(P)+) (phosphorylating) | H+ + NADPH + 3-Phospho-D-glyceroyl phosphate -> NADP+ + Phosphate + Glyceraldehyde 3-phosphate | cytosol | 1.2.1.13, 1.2.1.59 | - | -
triose-phosphate isomerase | Dihydroxyacetone phosphate <-> Glyceraldehyde 3-phosphate | cytosol | 5.3.1.1 | - | -
fructose-bisphosphate aldolase | D-Fructose 1,6-bisphosphate <-> Glyceraldehyde 3-phosphate + Dihydroxyacetone phosphate | cytosol | 4.1.2.13 | - | -
Diphosphoglyceromutase | 3-Phospho-D-glyceroyl phosphate <-> H+ + 2,3-Disphospho-D-glycerate | cytosol | 5.4.2.4 | - | -
hexokinase (D-glucose_ATP) | ATP + D-Glucose -> ADP + D-Glucose 6-phosphate + H+ | cytosol | 2.7.1.1, 2.7.1.2 | - | -
Glucose-6-phosphate isomerase | D-Glucose 6-phosphate <-> D-Fructose 6-phosphate | cytosol | 5.3.1.9 | - | -
Phosphofructokinase | ATP + D-Fructose 6-phosphate -> ADP + H+ + D-Fructose 1,6-bisphosphate | cytosol | 2.7.1.11 | - | -
fructose-bisphosphatase | H2O + D-Fructose 1,6-bisphosphate -> Phosphate + D-Fructose 6-phosphate | cytosol | 3.1.3.11 | - | -
alcohol dehydrogenase (ethanol, NADP) | NADP+ + Ethanol <-> H+ + NADPH + Acetaldehyde | cytosol | 1.1.1.1, 1.1.1.184, 1.1.1.2 | - | -
glycogen phosphorylase | Phosphate + Glycogen -> D-Glucose 1-phosphate | cytosol | - | - | -
glucose-1-phosphate adenylyltransferase | ATP + H+ + D-Glucose 1-phosphate -> Diphosphate + ADPglucose | cytosol | 2.7.7.27 | - | -
glycogen synthase (ADPGlc) | ADPglucose -> ADP + H+ + Glycogen | cytosol | 2.4.1.21 | - | -
1,4-alpha-glucan branching enzyme (glycogen -> bglycogen) | Glycogen -> branching glycogen | cytosol | 2.4.1.18 | - | -
glycogen phosphorylase | Phosphate + branching glycogen -> D-Glucose 1-phosphate | cytosol | 2.4.1.1 | - | -